220684.0 (lanl/friendlyNets): Amino sugar and nucleotide sugar metabolism
Organism: Neobacillus drentensis
12 reactions and 15 genes.
The model file names no subsystems; reactions are grouped by the subsystem or pathway that their identifiers have in BiGG, VMH, KEGG or MetaCyc, so a group may be only a fragment of its pathway.

reaction | equation | compartment | EC | gene rule | PMID
rxn01484_c0: N-Acetyl-D-glucosamine-6-phosphate amidohydrolase | N-Acetyl-D-glucosamine 6-phosphate + H2O ⇌ Acetate + D-Glucosamine phosphate | cytosol | 3.5.1.25 | ULT57018.1 or ULT56553.1 | -
rxn00552_c0: D-glucosamine-6-phosphate aminohydrolase (ketol isomerizing) | H2O + D-Glucosamine phosphate → NH3 + D-fructose-6-phosphate | cytosol | 3.5.99.6 | ULT57019.1 | -
rxn01485_c0: D-Glucosamine 1-phosphate 1,6-phosphomutase | D-Glucosamine1-phosphate ⇌ D-Glucosamine phosphate | cytosol | 5.4.2.10 | ULT57244.1 | -
rxn01316_c0: phosphoenolpyruvate:N-acetyl-D-mannosamine C-(1-carboxyvinyl)transferase (phosphate-hydrolysing, 2-carboxy-2-oxoethyl-forming) | N-Acetyl-D-mannosamine + H2O + Phosphoenolpyruvate → Neu5Ac + Phosphate | cytosol | 2.5.1.56, 4.1.3.19 | ULT56479.1 | -
rxn01951_c0: ATP:N-acyl-D-mannosamine 6-phosphotransferase | ATP + N-Acetyl-D-mannosamine → N-Acetylmannosamine 6-phosphate + ADP + H+ | cytosol | 2.7.1.60 | ULT57582.1 or ULT56177.1 or ULT56695.1 or ULT56493.1 | -
rxn01506_c0: N-Acetyl-D-glucosamine 6-phosphate 2-epimerase | N-Acetyl-D-glucosamine 6-phosphate ⇌ N-Acetylmannosamine 6-phosphate | cytosol | 5.1.3.9 | ULT59558.1 or ULT59578.1 | -
rxn02285_c0: UDP-N-acetylmuramate:NADP+ oxidoreductase | NADP + UDP-MurNAc ⇌ UDP-N-acetylglucosamine enolpyruvate + NADPH + H+ | cytosol | 1.1.1.158, 1.3.1.98 | ULT58500.1 | -
rxn03638_c0: Acetyl-CoA:D-glucosamine-1-phosphate N-acetyltransferase | D-Glucosamine1-phosphate + Acetyl-CoA → N-Acetyl-D-glucosamine1-phosphate + CoA + H+ | cytosol | 2.3.1.157 | ULT57126.1 and ULT57126.1 | -
rxn00293_c0: UTP:N-acetyl-alpha-D-glucosamine-1-phosphate uridylyltransferase | UTP + N-Acetyl-D-glucosamine1-phosphate → PPi + UDP-N-acetylglucosamine | cytosol | 2.7.7.23 | ULT57126.1 and ULT57126.1 | -
rxn00461_c0: Phosphoenolpyruvate:UDP-N-acetyl-D-glucosamine 1-carboxyvinyl-transferase | UDP-N-acetylglucosamine + Phosphoenolpyruvate → Phosphate + UDP-N-acetylglucosamine enolpyruvate | cytosol | 2.5.1.7 | ULT56925.1 or ULT56857.1 | -
rxn00295_c0: UDP-N-acetyl-D-glucosamine 4-epimerase | UDP-N-acetylglucosamine → UDP-N-acetyl-D-galactosamine | cytosol | 5.1.3.2, 5.1.3.7 | - | -
rxn00297_c0: UDP-N-acetyl-D-glucosamine 2-epimerase | UDP-N-acetylglucosamine → UDP-N-acetyl-D-mannosamine | cytosol | 5.1.3.14 | - | -